Peroxisome - Xylella fastidiosa Hib4
KEGG pathway xfh04146
Organism: Xylella fastidiosa Hib4 (Prokaryotes > Bacteria > other Gammaproteobacteria > Xylella)
Derived from the reference map by orthology, which does not show that the pathway is active here.
Class: Cellular Processes > Transport and catabolism

[Genes]
  XFHB_12535: isocitrate dehydrogenase [K00031; EC 1.1.1.42]
  XFHB_01185: long-chain fatty acid--CoA ligase [K01897; EC 6.2.1.3]
  XFHB_05720: superoxide dismutase [K04564; EC 1.15.1.1]
  XFHB_06695: superoxide dismutase [K04564; EC 1.15.1.1]
  XFHB_12195: superoxide dismutase [K04564; EC 1.15.1.1]
